AGORA2 Blautia nov ERR2230075: Fructose and mannose metabolism
Organism: Blautia nov ERR2230075
7 reactions and 13 genes.

reaction | equation | compartment | EC | gene rule | PMID
D-Fructose 1-Phosphate D-Glyceraldehyde-3-Phosphate-Lyase | D-Fructose 1-phosphate ⇌ Dihydroxyacetone phosphate + D-Glyceraldehyde | cytosol | 4.1.2.13 | ERR2230075.contigs.RAST.CDS.2129 or ERR2230075.contigs.RAST.CDS.4417 or ERR2230075.contigs.RAST.CDS.1735 or ERR2230075.contigs.RAST.CDS.4236 | -
Rhamnulose-1-phosphate aldolase | L-Rhamnulose 1-phosphate ⇌ Dihydroxyacetone phosphate + (S)-lactaldehyde | cytosol | 4.1.2.19 | ERR2230075.contigs.RAST.CDS.470 | -
L-fucose isomerase | L-fucose ⇌ L-fuculose | cytosol | 5.3.1.25 | ERR2230075.contigs.RAST.CDS.4231 | -
Hexokinase (D-Fructose:ATP) | ATP + D-Fructose → ADP + D-Fructose 6-phosphate + H+ | cytosol | 2.7.1.1, 2.7.1.4 | ERR2230075.contigs.RAST.CDS.760 or ERR2230075.contigs.RAST.CDS.3909 or ERR2230075.contigs.RAST.CDS.2003 or ERR2230075.contigs.RAST.CDS.2002 | -
Alpha-galactosidase (EC 3.2.1.22) | H2O + mannotriose (beta-1,4) ⇌ D-Galactose + Melibiose | cytosol | 3.2.1.22 | ERR2230075.contigs.RAST.CDS.3940 | -
Phosphomannomutase | D-Mannose 1-phosphate ⇌ D-Mannose 6-phosphate | cytosol | 5.4.2.8 | ERR2230075.contigs.RAST.CDS.3956 | -
rhamnulokinase | ATP + L-Rhamnulose → ADP + H+ + L-Rhamnulose 1-phosphate | cytosol | 2.7.1.5 | ERR2230075.contigs.RAST.CDS.4251 | -